One subsystem of Path2Models BMID000000142521, a genome-scale metabolic model of Corynebacterium glutamicum (strain ATCC 13032 / DSM 20300 / JCM 1318 / LMG 3730 / NCIMB 10025): 8 reactions and 5 genes.
The model assigns no subsystems; reactions are grouped by the KEGG pathway of their KEGG reaction, so a group may be only a fragment of its pathway. Arrows are two-way because the pipeline did not curate directions.

reaction | equation | compartment | EC | gene rule | PMID
R09102 | Bis(4-hydroxyphenyl)methane ⇌ Bis(4-hydroxyphenyl)methanol | intracellular | 1.14.-.- | cg0645 | -
R09104 | 4,4'-Dihydroxybenzophenone ⇌ 4-Hydroxyphenyl-4-hydroxybenzoate | intracellular | 1.14.-.- | cg0645 | -
R09105 | H(+) + 4-hydroxybenzoate + hydroquinone ⇌ 4-Hydroxyphenyl-4-hydroxybenzoate + H2O | intracellular | 3.1.1.- | cg0153 | -
R06884 | H2O + 2,2-bis(4-hydroxyphenyl)-1-propanol + NAD(+) ⇌ H(+) + NADH(2-) + bisphenol A + dioxygen | intracellular | 1.14.13.- | cg0823 | -
R06883 | H2O + 1,2-bis(4-hydroxyphenyl)propan-2-ol + NAD(+) ⇌ H(+) + NADH(2-) + bisphenol A + dioxygen | intracellular | 1.14.-.- | cg0645 | -
R06888 | H2O + 2,3-Bis(4-hydroxyphenyl)-1,2-propanediol + NAD(+) ⇌ H(+) + NADH(2-) + 2,2-bis(4-hydroxyphenyl)-1-propanol + dioxygen | intracellular | 1.14.-.- | cg0645 | -
R06891 | H(+) + NADH(2-) + 4'-hydroxyacetophenone ⇌ 4-(1-hydroxyethyl)phenol + NAD(+) | intracellular | 1.1.1.- | cg0612 or cg1528 | -
R06890 | H2O + NADP(+) + 4-(1-hydroxyethyl)phenol ⇌ H(+) + dioxygen + NADPH + 4-ethylphenol | intracellular | 1.14.13.- | cg0823 | -

Genes: cg0823, cg0645, cg0153, cg0612, cg1528

Subsystem: Bisphenol degradation